One subsystem of The Consensus Genome-Scale Metabolic Model of Yeast (hongzhonglu/yeast_GEM_multi_omics_analysis), a genome-scale metabolic model of Saccharomyces cerevisiae S288C: 572 reactions and 41 genes (part 3 of 4).

- monolysocardiolipin (1-16:0, 2-16:1, 4-16:1) + phosphatidylcholine (1-16:0, 2-16:1) <-> cardiolipin (1-16:0, 2-16:1, 3-16:1, 4-16:1) + 1-acylglycerophosphocholine (16:0) in the mitochondrial membrane. MLCL (1-16:0, 2-16:1, 4-16:1):PC (1-16:0, 2-16:1) acyltransferase, mitochondrial membrane (EC 2.3.1.23), encoded by TAZ1.
- monolysocardiolipin (1-16:0, 2-16:1, 4-16:1) + phosphatidylcholine (1-16:1, 2-16:1) <-> cardiolipin (1-16:0, 2-16:1, 3-16:1, 4-16:1) + 1-acylglycerophosphocholine (16:1) in the mitochondrial membrane. MLCL (1-16:0, 2-16:1, 4-16:1):PC (1-16:1, 2-16:1) acyltransferase, mitochondrial membrane (EC 2.3.1.23), encoded by TAZ1.
- monolysocardiolipin (1-16:0, 2-16:1, 4-16:1) + phosphatidylcholine (1-18:1, 2-16:1) <-> cardiolipin (1-16:0, 2-16:1, 3-16:1, 4-16:1) + 1-acylglycerophosphocholine (18:1) in the mitochondrial membrane. MLCL (1-16:0, 2-16:1, 4-16:1):PC (1-18:1, 2-16:1) acyltransferase, mitochondrial membrane (EC 2.3.1.23), encoded by TAZ1.
- monolysocardiolipin (2-18:1, 3-16:0, 4-18:1) + phosphatidylcholine (1-18:1, 2-18:1) <-> 1-acylglycerophosphocholine (18:1) + cardiolipin (1-18:1, 2-18:1, 3-16:0, 4-18:1) in the mitochondrial membrane. MLCL (2-18:1, 3-16:0, 4-18:1):PC (1-18:1, 2-18:1) acyltransferase, mitochondrial membrane (EC 2.3.1.23), encoded by TAZ1.
- monolysocardiolipin (2-18:1, 3-16:1, 4-18:1) + phosphatidylcholine (1-18:1, 2-18:1) <-> 1-acylglycerophosphocholine (18:1) + cardiolipin (1-18:1, 2-18:1, 3-16:1, 4-18:1) in the mitochondrial membrane. MLCL (2-18:1, 3-16:1, 4-18:1):PC (1-18:1, 2-18:1) acyltransferase, mitochondrial membrane (EC 2.3.1.23), encoded by TAZ1.
- monolysocardiolipin (1-16:0, 2-16:1, 4-16:1) + phosphatidylcholine (1-18:1, 2-18:1) <-> cardiolipin (1-16:0, 2-16:1, 3-18:1, 4-16:1) + 1-acylglycerophosphocholine (18:1) in the mitochondrial membrane. MLCL (1-16:0, 2-16:1, 4-16:1):PC (1-18:1, 2-18:1) acyltransferase, mitochondrial membrane (EC 2.3.1.23), encoded by TAZ1.
- H2O + cardiolipin (1-16:0, 2-16:1, 3-18:1, 4-16:1) -> H+ + palmitate + monolysocardiolipin (2-16:1, 3-18:1, 4-16:1) in the mitochondrial membrane. CL (1-16:0, 2-16:1, 3-18:1, 4-16:1) phospholipase (1-position), mitochondrial membrane (EC 3.5.1.-), encoded by CLD1.
- monolysocardiolipin (1-16:0, 2-16:1, 4-16:1) + phosphatidylcholine (1-16:0, 2-18:1) <-> cardiolipin (1-16:0, 2-16:1, 3-18:1, 4-16:1) + 1-acylglycerophosphocholine (16:0) in the mitochondrial membrane. MLCL (1-16:0, 2-16:1, 4-16:1):PC (1-16:0, 2-18:1) acyltransferase, mitochondrial membrane (EC 2.3.1.23), encoded by TAZ1.
- monolysocardiolipin (1-16:0, 2-16:1, 4-16:1) + phosphatidylcholine (1-16:1, 2-18:1) <-> cardiolipin (1-16:0, 2-16:1, 3-18:1, 4-16:1) + 1-acylglycerophosphocholine (16:1) in the mitochondrial membrane. MLCL (1-16:0, 2-16:1, 4-16:1):PC (1-16:1, 2-18:1) acyltransferase, mitochondrial membrane (EC 2.3.1.23), encoded by TAZ1.
- monolysocardiolipin (1-16:0, 2-16:1, 4-16:1) + phosphatidylcholine (1-18:0, 2-18:1) <-> cardiolipin (1-16:0, 2-16:1, 3-18:1, 4-16:1) + 1-acylglycerophosphocholine (18:0) in the mitochondrial membrane. MLCL (1-16:0, 2-16:1, 4-16:1):PC (1-18:0, 2-18:1) acyltransferase, mitochondrial membrane (EC 2.3.1.23), encoded by TAZ1.
- monolysocardiolipin (1-16:0, 2-16:1, 4-18:1) + phosphatidylcholine (1-18:0, 2-16:1) <-> cardiolipin (1-16:0, 2-16:1, 3-16:1, 4-18:1) + 1-acylglycerophosphocholine (18:0) in the mitochondrial membrane. MLCL (1-16:0, 2-16:1, 4-18:1):PC (1-18:0, 2-16:1) acyltransferase, mitochondrial membrane (EC 2.3.1.23), encoded by TAZ1.
- H2O + cardiolipin (1-16:0, 2-16:1, 3-16:1, 4-18:1) -> H+ + palmitate + monolysocardiolipin (2-16:1, 3-16:1, 4-18:1) in the mitochondrial membrane. CL (1-16:0, 2-16:1, 3-16:1, 4-18:1) phospholipase (1-position), mitochondrial membrane (EC 3.5.1.-), encoded by CLD1.
- monolysocardiolipin (1-16:0, 2-16:1, 4-18:1) + phosphatidylcholine (1-16:0, 2-16:1) <-> cardiolipin (1-16:0, 2-16:1, 3-16:1, 4-18:1) + 1-acylglycerophosphocholine (16:0) in the mitochondrial membrane. MLCL (1-16:0, 2-16:1, 4-18:1):PC (1-16:0, 2-16:1) acyltransferase, mitochondrial membrane (EC 2.3.1.23), encoded by TAZ1.
- monolysocardiolipin (1-16:0, 2-16:1, 4-18:1) + phosphatidylcholine (1-16:1, 2-16:1) <-> cardiolipin (1-16:0, 2-16:1, 3-16:1, 4-18:1) + 1-acylglycerophosphocholine (16:1) in the mitochondrial membrane. MLCL (1-16:0, 2-16:1, 4-18:1):PC (1-16:1, 2-16:1) acyltransferase, mitochondrial membrane (EC 2.3.1.23), encoded by TAZ1.
- monolysocardiolipin (1-16:0, 2-16:1, 4-18:1) + phosphatidylcholine (1-18:1, 2-16:1) <-> cardiolipin (1-16:0, 2-16:1, 3-16:1, 4-18:1) + 1-acylglycerophosphocholine (18:1) in the mitochondrial membrane. MLCL (1-16:0, 2-16:1, 4-18:1):PC (1-18:1, 2-16:1) acyltransferase, mitochondrial membrane (EC 2.3.1.23), encoded by TAZ1.
- monolysocardiolipin (1-16:0, 2-16:1, 4-18:1) + phosphatidylcholine (1-18:1, 2-18:1) <-> 1-acylglycerophosphocholine (18:1) + cardiolipin (1-16:0, 2-16:1, 3-18:1, 4-18:1) in the mitochondrial membrane. MLCL (1-16:0, 2-16:1, 4-18:1):PC (1-18:1, 2-18:1) acyltransferase, mitochondrial membrane (EC 2.3.1.23), encoded by TAZ1.
- monolysocardiolipin (1-16:1, 2-16:1, 4-18:1) + phosphatidylcholine (1-18:1, 2-18:1) <-> 1-acylglycerophosphocholine (18:1) + cardiolipin (1-16:1, 2-16:1, 3-18:1, 4-18:1) in the mitochondrial membrane. MLCL (1-16:1, 2-16:1, 4-18:1):PC (1-18:1, 2-18:1) acyltransferase, mitochondrial membrane (EC 2.3.1.23), encoded by TAZ1.
- monolysocardiolipin (1-18:0, 2-16:1, 4-16:1) + phosphatidylcholine (1-18:1, 2-16:1) <-> cardiolipin (1-18:0, 2-16:1, 3-16:1, 4-16:1) + 1-acylglycerophosphocholine (18:1) in the mitochondrial membrane. MLCL (1-18:0, 2-16:1, 4-16:1):PC (1-18:1, 2-16:1) acyltransferase, mitochondrial membrane (EC 2.3.1.23), encoded by TAZ1.
- H2O + cardiolipin (1-18:0, 2-16:1, 3-16:1, 4-16:1) -> H+ + monolysocardiolipin (2-16:1, 3-16:1, 4-16:1) + stearate in the mitochondrial membrane. CL (1-18:0, 2-16:1, 3-16:1, 4-16:1) phospholipase (1-position), mitochondrial membrane (EC 3.5.1.-), encoded by CLD1.
- monolysocardiolipin (1-18:0, 2-16:1, 4-16:1) + phosphatidylcholine (1-16:0, 2-16:1) <-> cardiolipin (1-18:0, 2-16:1, 3-16:1, 4-16:1) + 1-acylglycerophosphocholine (16:0) in the mitochondrial membrane. MLCL (1-18:0, 2-16:1, 4-16:1):PC (1-16:0, 2-16:1) acyltransferase, mitochondrial membrane (EC 2.3.1.23), encoded by TAZ1.
- monolysocardiolipin (1-18:0, 2-16:1, 4-16:1) + phosphatidylcholine (1-16:1, 2-16:1) <-> cardiolipin (1-18:0, 2-16:1, 3-16:1, 4-16:1) + 1-acylglycerophosphocholine (16:1) in the mitochondrial membrane. MLCL (1-18:0, 2-16:1, 4-16:1):PC (1-16:1, 2-16:1) acyltransferase, mitochondrial membrane (EC 2.3.1.23), encoded by TAZ1.
- monolysocardiolipin (1-18:0, 2-16:1, 4-16:1) + phosphatidylcholine (1-18:0, 2-16:1) <-> cardiolipin (1-18:0, 2-16:1, 3-16:1, 4-16:1) + 1-acylglycerophosphocholine (18:0) in the mitochondrial membrane. MLCL (1-18:0, 2-16:1, 4-16:1):PC (1-18:0, 2-16:1) acyltransferase, mitochondrial membrane (EC 2.3.1.23), encoded by TAZ1.
- monolysocardiolipin (1-16:0, 2-16:1, 4-18:1) + phosphatidylcholine (1-18:0, 2-18:1) <-> 1-acylglycerophosphocholine (18:0) + cardiolipin (1-16:0, 2-16:1, 3-18:1, 4-18:1) in the mitochondrial membrane. MLCL (1-16:0, 2-16:1, 4-18:1):PC (1-18:0, 2-18:1) acyltransferase, mitochondrial membrane (EC 2.3.1.23), encoded by TAZ1.
- monolysocardiolipin (1-16:1, 2-16:1, 4-18:1) + phosphatidylcholine (1-18:0, 2-18:1) <-> 1-acylglycerophosphocholine (18:0) + cardiolipin (1-16:1, 2-16:1, 3-18:1, 4-18:1) in the mitochondrial membrane. MLCL (1-16:1, 2-16:1, 4-18:1):PC (1-18:0, 2-18:1) acyltransferase, mitochondrial membrane (EC 2.3.1.23), encoded by TAZ1.
- monolysocardiolipin (1-18:0, 2-16:1, 4-16:1) + phosphatidylcholine (1-18:0, 2-18:1) <-> cardiolipin (1-18:0, 2-16:1, 3-18:1, 4-16:1) + 1-acylglycerophosphocholine (18:0) in the mitochondrial membrane. MLCL (1-18:0, 2-16:1, 4-16:1):PC (1-18:0, 2-18:1) acyltransferase, mitochondrial membrane (EC 2.3.1.23), encoded by TAZ1.
- H2O + cardiolipin (1-18:0, 2-16:1, 3-18:1, 4-16:1) -> H+ + monolysocardiolipin (2-16:1, 3-18:1, 4-16:1) + stearate in the mitochondrial membrane. CL (1-18:0, 2-16:1, 3-18:1, 4-16:1) phospholipase (1-position), mitochondrial membrane (EC 3.5.1.-), encoded by CLD1.
- monolysocardiolipin (1-18:0, 2-16:1, 4-16:1) + phosphatidylcholine (1-16:0, 2-18:1) <-> cardiolipin (1-18:0, 2-16:1, 3-18:1, 4-16:1) + 1-acylglycerophosphocholine (16:0) in the mitochondrial membrane. MLCL (1-18:0, 2-16:1, 4-16:1):PC (1-16:0, 2-18:1) acyltransferase, mitochondrial membrane (EC 2.3.1.23), encoded by TAZ1.
- monolysocardiolipin (1-18:0, 2-16:1, 4-16:1) + phosphatidylcholine (1-16:1, 2-18:1) <-> cardiolipin (1-18:0, 2-16:1, 3-18:1, 4-16:1) + 1-acylglycerophosphocholine (16:1) in the mitochondrial membrane. MLCL (1-18:0, 2-16:1, 4-16:1):PC (1-16:1, 2-18:1) acyltransferase, mitochondrial membrane (EC 2.3.1.23), encoded by TAZ1.
- monolysocardiolipin (1-18:0, 2-16:1, 4-16:1) + phosphatidylcholine (1-18:1, 2-18:1) <-> cardiolipin (1-18:0, 2-16:1, 3-18:1, 4-16:1) + 1-acylglycerophosphocholine (18:1) in the mitochondrial membrane. MLCL (1-18:0, 2-16:1, 4-16:1):PC (1-18:1, 2-18:1) acyltransferase, mitochondrial membrane (EC 2.3.1.23), encoded by TAZ1.
- monolysocardiolipin (1-18:0, 2-16:1, 4-18:1) + phosphatidylcholine (1-18:1, 2-16:1) <-> cardiolipin (1-18:0, 2-16:1, 3-16:1, 4-18:1) + 1-acylglycerophosphocholine (18:1) in the mitochondrial membrane. MLCL (1-18:0, 2-16:1, 4-18:1):PC (1-18:1, 2-16:1) acyltransferase, mitochondrial membrane (EC 2.3.1.23), encoded by TAZ1.
- H2O + cardiolipin (1-18:0, 2-16:1, 3-16:1, 4-18:1) -> H+ + monolysocardiolipin (2-16:1, 3-16:1, 4-18:1) + stearate in the mitochondrial membrane. CL (1-18:0, 2-16:1, 3-16:1, 4-18:1) phospholipase (1-position), mitochondrial membrane (EC 3.5.1.-), encoded by CLD1.
- monolysocardiolipin (1-18:0, 2-16:1, 4-18:1) + phosphatidylcholine (1-16:0, 2-16:1) <-> cardiolipin (1-18:0, 2-16:1, 3-16:1, 4-18:1) + 1-acylglycerophosphocholine (16:0) in the mitochondrial membrane. MLCL (1-18:0, 2-16:1, 4-18:1):PC (1-16:0, 2-16:1) acyltransferase, mitochondrial membrane (EC 2.3.1.23), encoded by TAZ1.
- monolysocardiolipin (1-18:0, 2-16:1, 4-18:1) + phosphatidylcholine (1-16:1, 2-16:1) <-> cardiolipin (1-18:0, 2-16:1, 3-16:1, 4-18:1) + 1-acylglycerophosphocholine (16:1) in the mitochondrial membrane. MLCL (1-18:0, 2-16:1, 4-18:1):PC (1-16:1, 2-16:1) acyltransferase, mitochondrial membrane (EC 2.3.1.23), encoded by TAZ1.
- monolysocardiolipin (1-18:0, 2-16:1, 4-18:1) + phosphatidylcholine (1-18:0, 2-16:1) <-> cardiolipin (1-18:0, 2-16:1, 3-16:1, 4-18:1) + 1-acylglycerophosphocholine (18:0) in the mitochondrial membrane. MLCL (1-18:0, 2-16:1, 4-18:1):PC (1-18:0, 2-16:1) acyltransferase, mitochondrial membrane (EC 2.3.1.23), encoded by TAZ1.
- monolysocardiolipin (1-18:0, 2-16:1, 4-18:1) + phosphatidylcholine (1-18:0, 2-18:1) <-> 1-acylglycerophosphocholine (18:0) + cardiolipin (1-18:0, 2-16:1, 3-18:1, 4-18:1) in the mitochondrial membrane. MLCL (1-18:0, 2-16:1, 4-18:1):PC (1-18:0, 2-18:1) acyltransferase, mitochondrial membrane (EC 2.3.1.23), encoded by TAZ1.
- monolysocardiolipin (1-18:1, 2-16:1, 4-18:1) + phosphatidylcholine (1-18:0, 2-18:1) <-> 1-acylglycerophosphocholine (18:0) + cardiolipin (1-18:1, 2-16:1, 3-18:1, 4-18:1) in the mitochondrial membrane. MLCL (1-18:1, 2-16:1, 4-18:1):PC (1-18:0, 2-18:1) acyltransferase, mitochondrial membrane (EC 2.3.1.23), encoded by TAZ1.
- monolysocardiolipin (1-16:0, 2-18:1, 4-16:1) + phosphatidylcholine (1-18:0, 2-16:1) <-> cardiolipin (1-16:0, 2-18:1, 3-16:1, 4-16:1) + 1-acylglycerophosphocholine (18:0) in the mitochondrial membrane. MLCL (1-16:0, 2-18:1, 4-16:1):PC (1-18:0, 2-16:1) acyltransferase, mitochondrial membrane (EC 2.3.1.23), encoded by TAZ1.
- H2O + cardiolipin (1-16:0, 2-18:1, 3-16:1, 4-16:1) -> H+ + palmitate + monolysocardiolipin (2-18:1, 3-16:1, 4-16:1) in the mitochondrial membrane. CL (1-16:0, 2-18:1, 3-16:1, 4-16:1) phospholipase (1-position), mitochondrial membrane (EC 3.5.1.-), encoded by CLD1.
- monolysocardiolipin (2-18:1, 3-16:1, 4-16:1) + phosphatidylcholine (1-16:0, 2-18:1) <-> 1-acylglycerophosphocholine (16:0) + cardiolipin (1-18:1, 2-18:1, 3-16:1, 4-16:1) in the mitochondrial membrane. MLCL (2-18:1, 3-16:1, 4-16:1):PC (1-16:0, 2-18:1) acyltransferase, mitochondrial membrane (EC 2.3.1.23), encoded by TAZ1.
- monolysocardiolipin (2-18:1, 3-16:0, 4-16:1) + phosphatidylcholine (1-16:0, 2-18:1) <-> 1-acylglycerophosphocholine (16:0) + cardiolipin (1-18:1, 2-18:1, 3-16:0, 4-16:1) in the mitochondrial membrane. MLCL (2-18:1, 3-16:0, 4-16:1):PC (1-16:0, 2-18:1) acyltransferase, mitochondrial membrane (EC 2.3.1.23), encoded by TAZ1.
- monolysocardiolipin (2-18:1, 3-18:0, 4-16:1) + phosphatidylcholine (1-16:0, 2-18:1) <-> 1-acylglycerophosphocholine (16:0) + cardiolipin (1-18:1, 2-18:1, 3-18:0, 4-16:1) in the mitochondrial membrane. MLCL (2-18:1, 3-18:0, 4-16:1):PC (1-16:0, 2-18:1) acyltransferase, mitochondrial membrane (EC 2.3.1.23), encoded by TAZ1.
- monolysocardiolipin (2-18:1, 3-18:1, 4-16:1) + phosphatidylcholine (1-16:0, 2-18:1) <-> 1-acylglycerophosphocholine (16:0) + cardiolipin (1-18:1, 2-18:1, 3-18:1, 4-16:1) in the mitochondrial membrane. MLCL (2-18:1, 3-18:1, 4-16:1):PC (1-16:0, 2-18:1) acyltransferase, mitochondrial membrane (EC 2.3.1.23), encoded by TAZ1.
- monolysocardiolipin (2-18:1, 3-16:0, 4-18:1) + phosphatidylcholine (1-16:0, 2-18:1) <-> 1-acylglycerophosphocholine (16:0) + cardiolipin (1-18:1, 2-18:1, 3-16:0, 4-18:1) in the mitochondrial membrane. MLCL (2-18:1, 3-16:0, 4-18:1):PC (1-16:0, 2-18:1) acyltransferase, mitochondrial membrane (EC 2.3.1.23), encoded by TAZ1.
- monolysocardiolipin (2-18:1, 3-16:1, 4-18:1) + phosphatidylcholine (1-16:0, 2-18:1) <-> 1-acylglycerophosphocholine (16:0) + cardiolipin (1-18:1, 2-18:1, 3-16:1, 4-18:1) in the mitochondrial membrane. MLCL (2-18:1, 3-16:1, 4-18:1):PC (1-16:0, 2-18:1) acyltransferase, mitochondrial membrane (EC 2.3.1.23), encoded by TAZ1.
- monolysocardiolipin (1-16:0, 2-16:1, 4-18:1) + phosphatidylcholine (1-16:0, 2-18:1) <-> 1-acylglycerophosphocholine (16:0) + cardiolipin (1-16:0, 2-16:1, 3-18:1, 4-18:1) in the mitochondrial membrane. MLCL (1-16:0, 2-16:1, 4-18:1):PC (1-16:0, 2-18:1) acyltransferase, mitochondrial membrane (EC 2.3.1.23), encoded by TAZ1.
- monolysocardiolipin (1-16:1, 2-16:1, 4-18:1) + phosphatidylcholine (1-16:0, 2-18:1) <-> 1-acylglycerophosphocholine (16:0) + cardiolipin (1-16:1, 2-16:1, 3-18:1, 4-18:1) in the mitochondrial membrane. MLCL (1-16:1, 2-16:1, 4-18:1):PC (1-16:0, 2-18:1) acyltransferase, mitochondrial membrane (EC 2.3.1.23), encoded by TAZ1.
- monolysocardiolipin (1-18:0, 2-16:1, 4-18:1) + phosphatidylcholine (1-16:0, 2-18:1) <-> 1-acylglycerophosphocholine (16:0) + cardiolipin (1-18:0, 2-16:1, 3-18:1, 4-18:1) in the mitochondrial membrane. MLCL (1-18:0, 2-16:1, 4-18:1):PC (1-16:0, 2-18:1) acyltransferase, mitochondrial membrane (EC 2.3.1.23), encoded by TAZ1.
- monolysocardiolipin (1-18:1, 2-16:1, 4-18:1) + phosphatidylcholine (1-16:0, 2-18:1) <-> 1-acylglycerophosphocholine (16:0) + cardiolipin (1-18:1, 2-16:1, 3-18:1, 4-18:1) in the mitochondrial membrane. MLCL (1-18:1, 2-16:1, 4-18:1):PC (1-16:0, 2-18:1) acyltransferase, mitochondrial membrane (EC 2.3.1.23), encoded by TAZ1.
- monolysocardiolipin (1-16:0, 2-18:1, 4-16:1) + phosphatidylcholine (1-16:0, 2-16:1) <-> cardiolipin (1-16:0, 2-18:1, 3-16:1, 4-16:1) + 1-acylglycerophosphocholine (16:0) in the mitochondrial membrane. MLCL (1-16:0, 2-18:1, 4-16:1):PC (1-16:0, 2-16:1) acyltransferase, mitochondrial membrane (EC 2.3.1.23), encoded by TAZ1.
- monolysocardiolipin (1-16:0, 2-18:1, 4-16:1) + phosphatidylcholine (1-16:1, 2-16:1) <-> cardiolipin (1-16:0, 2-18:1, 3-16:1, 4-16:1) + 1-acylglycerophosphocholine (16:1) in the mitochondrial membrane. MLCL (1-16:0, 2-18:1, 4-16:1):PC (1-16:1, 2-16:1) acyltransferase, mitochondrial membrane (EC 2.3.1.23), encoded by TAZ1.
- monolysocardiolipin (1-16:0, 2-18:1, 4-16:1) + phosphatidylcholine (1-18:1, 2-16:1) <-> cardiolipin (1-16:0, 2-18:1, 3-16:1, 4-16:1) + 1-acylglycerophosphocholine (18:1) in the mitochondrial membrane. MLCL (1-16:0, 2-18:1, 4-16:1):PC (1-18:1, 2-16:1) acyltransferase, mitochondrial membrane (EC 2.3.1.23), encoded by TAZ1.
- monolysocardiolipin (1-18:0, 2-16:1, 4-18:1) + phosphatidylcholine (1-18:1, 2-18:1) <-> 1-acylglycerophosphocholine (18:1) + cardiolipin (1-18:0, 2-16:1, 3-18:1, 4-18:1) in the mitochondrial membrane. MLCL (1-18:0, 2-16:1, 4-18:1):PC (1-18:1, 2-18:1) acyltransferase, mitochondrial membrane (EC 2.3.1.23), encoded by TAZ1.
- monolysocardiolipin (1-18:1, 2-16:1, 4-18:1) + phosphatidylcholine (1-18:1, 2-18:1) <-> 1-acylglycerophosphocholine (18:1) + cardiolipin (1-18:1, 2-16:1, 3-18:1, 4-18:1) in the mitochondrial membrane. MLCL (1-18:1, 2-16:1, 4-18:1):PC (1-18:1, 2-18:1) acyltransferase, mitochondrial membrane (EC 2.3.1.23), encoded by TAZ1.
- monolysocardiolipin (1-16:0, 2-18:1, 4-16:1) + phosphatidylcholine (1-18:1, 2-18:1) <-> cardiolipin (1-16:0, 2-18:1, 3-18:1, 4-16:1) + 1-acylglycerophosphocholine (18:1) in the mitochondrial membrane. MLCL (1-16:0, 2-18:1, 4-16:1):PC (1-18:1, 2-18:1) acyltransferase, mitochondrial membrane (EC 2.3.1.23), encoded by TAZ1.
- H2O + cardiolipin (1-16:0, 2-18:1, 3-18:1, 4-16:1) -> H+ + palmitate + monolysocardiolipin (2-18:1, 3-18:1, 4-16:1) in the mitochondrial membrane. CL (1-16:0, 2-18:1, 3-18:1, 4-16:1) phospholipase (1-position), mitochondrial membrane (EC 3.5.1.-), encoded by CLD1.
- monolysocardiolipin (1-16:0, 2-18:1, 4-16:1) + phosphatidylcholine (1-16:0, 2-18:1) <-> cardiolipin (1-16:0, 2-18:1, 3-18:1, 4-16:1) + 1-acylglycerophosphocholine (16:0) in the mitochondrial membrane. MLCL (1-16:0, 2-18:1, 4-16:1):PC (1-16:0, 2-18:1) acyltransferase, mitochondrial membrane (EC 2.3.1.23), encoded by TAZ1.
- monolysocardiolipin (1-16:0, 2-18:1, 4-16:1) + phosphatidylcholine (1-16:1, 2-18:1) <-> cardiolipin (1-16:0, 2-18:1, 3-18:1, 4-16:1) + 1-acylglycerophosphocholine (16:1) in the mitochondrial membrane. MLCL (1-16:0, 2-18:1, 4-16:1):PC (1-16:1, 2-18:1) acyltransferase, mitochondrial membrane (EC 2.3.1.23), encoded by TAZ1.
- monolysocardiolipin (1-16:0, 2-18:1, 4-16:1) + phosphatidylcholine (1-18:0, 2-18:1) <-> cardiolipin (1-16:0, 2-18:1, 3-18:1, 4-16:1) + 1-acylglycerophosphocholine (18:0) in the mitochondrial membrane. MLCL (1-16:0, 2-18:1, 4-16:1):PC (1-18:0, 2-18:1) acyltransferase, mitochondrial membrane (EC 2.3.1.23), encoded by TAZ1.
- monolysocardiolipin (1-16:0, 2-18:1, 4-18:1) + phosphatidylcholine (1-18:0, 2-16:1) <-> cardiolipin (1-16:0, 2-18:1, 3-16:1, 4-18:1) + 1-acylglycerophosphocholine (18:0) in the mitochondrial membrane. MLCL (1-16:0, 2-18:1, 4-18:1):PC (1-18:0, 2-16:1) acyltransferase, mitochondrial membrane (EC 2.3.1.23), encoded by TAZ1.
- H2O + cardiolipin (1-16:0, 2-18:1, 3-16:1, 4-18:1) -> H+ + palmitate + monolysocardiolipin (2-18:1, 3-16:1, 4-18:1) in the mitochondrial membrane. CL (1-16:0, 2-18:1, 3-16:1, 4-18:1) phospholipase (1-position), mitochondrial membrane (EC 3.5.1.-), encoded by CLD1.
- monolysocardiolipin (2-18:1, 3-16:1, 4-18:1) + phosphatidylcholine (1-16:1, 2-18:1) <-> 1-acylglycerophosphocholine (16:1) + cardiolipin (1-18:1, 2-18:1, 3-16:1, 4-18:1) in the mitochondrial membrane. MLCL (2-18:1, 3-16:1, 4-18:1):PC (1-16:1, 2-18:1) acyltransferase, mitochondrial membrane (EC 2.3.1.23), encoded by TAZ1.
- monolysocardiolipin (2-18:1, 3-16:0, 4-18:1) + phosphatidylcholine (1-16:1, 2-18:1) <-> 1-acylglycerophosphocholine (16:1) + cardiolipin (1-18:1, 2-18:1, 3-16:0, 4-18:1) in the mitochondrial membrane. MLCL (2-18:1, 3-16:0, 4-18:1):PC (1-16:1, 2-18:1) acyltransferase, mitochondrial membrane (EC 2.3.1.23), encoded by TAZ1.
- monolysocardiolipin (1-16:0, 2-16:1, 4-18:1) + phosphatidylcholine (1-16:1, 2-18:1) <-> 1-acylglycerophosphocholine (16:1) + cardiolipin (1-16:0, 2-16:1, 3-18:1, 4-18:1) in the mitochondrial membrane. MLCL (1-16:0, 2-16:1, 4-18:1):PC (1-16:1, 2-18:1) acyltransferase, mitochondrial membrane (EC 2.3.1.23), encoded by TAZ1.
- monolysocardiolipin (1-16:1, 2-16:1, 4-18:1) + phosphatidylcholine (1-16:1, 2-18:1) <-> 1-acylglycerophosphocholine (16:1) + cardiolipin (1-16:1, 2-16:1, 3-18:1, 4-18:1) in the mitochondrial membrane. MLCL (1-16:1, 2-16:1, 4-18:1):PC (1-16:1, 2-18:1) acyltransferase, mitochondrial membrane (EC 2.3.1.23), encoded by TAZ1.
- monolysocardiolipin (1-18:0, 2-16:1, 4-18:1) + phosphatidylcholine (1-16:1, 2-18:1) <-> 1-acylglycerophosphocholine (16:1) + cardiolipin (1-18:0, 2-16:1, 3-18:1, 4-18:1) in the mitochondrial membrane. MLCL (1-18:0, 2-16:1, 4-18:1):PC (1-16:1, 2-18:1) acyltransferase, mitochondrial membrane (EC 2.3.1.23), encoded by TAZ1.
- monolysocardiolipin (1-18:1, 2-16:1, 4-18:1) + phosphatidylcholine (1-16:1, 2-18:1) <-> 1-acylglycerophosphocholine (16:1) + cardiolipin (1-18:1, 2-16:1, 3-18:1, 4-18:1) in the mitochondrial membrane. MLCL (1-18:1, 2-16:1, 4-18:1):PC (1-16:1, 2-18:1) acyltransferase, mitochondrial membrane (EC 2.3.1.23), encoded by TAZ1.
- monolysocardiolipin (1-16:0, 2-18:1, 4-18:1) + phosphatidylcholine (1-16:1, 2-16:1) <-> cardiolipin (1-16:0, 2-18:1, 3-16:1, 4-18:1) + 1-acylglycerophosphocholine (16:1) in the mitochondrial membrane. MLCL (1-16:0, 2-18:1, 4-18:1):PC (1-16:1, 2-16:1) acyltransferase, mitochondrial membrane (EC 2.3.1.23), encoded by TAZ1.
- monolysocardiolipin (1-16:0, 2-18:1, 4-18:1) + phosphatidylcholine (1-16:0, 2-16:1) <-> cardiolipin (1-16:0, 2-18:1, 3-16:1, 4-18:1) + 1-acylglycerophosphocholine (16:0) in the mitochondrial membrane. MLCL (1-16:0, 2-18:1, 4-18:1):PC (1-16:0, 2-16:1) acyltransferase, mitochondrial membrane (EC 2.3.1.23), encoded by TAZ1.
- monolysocardiolipin (1-16:0, 2-18:1, 4-18:1) + phosphatidylcholine (1-18:1, 2-16:1) <-> cardiolipin (1-16:0, 2-18:1, 3-16:1, 4-18:1) + 1-acylglycerophosphocholine (18:1) in the mitochondrial membrane. MLCL (1-16:0, 2-18:1, 4-18:1):PC (1-18:1, 2-16:1) acyltransferase, mitochondrial membrane (EC 2.3.1.23), encoded by TAZ1.
- monolysocardiolipin (1-16:0, 2-18:1, 4-18:1) + phosphatidylcholine (1-18:1, 2-18:1) <-> 1-acylglycerophosphocholine (18:1) + cardiolipin (1-16:0, 2-18:1, 3-18:1, 4-18:1) in the mitochondrial membrane. MLCL (1-16:0, 2-18:1, 4-18:1):PC (1-18:1, 2-18:1) acyltransferase, mitochondrial membrane (EC 2.3.1.23), encoded by TAZ1.
- monolysocardiolipin (1-16:1, 2-18:1, 4-18:1) + phosphatidylcholine (1-18:1, 2-18:1) <-> 1-acylglycerophosphocholine (18:1) + cardiolipin (1-16:1, 2-18:1, 3-18:1, 4-18:1) in the mitochondrial membrane. MLCL (1-16:1, 2-18:1, 4-18:1):PC (1-18:1, 2-18:1) acyltransferase, mitochondrial membrane (EC 2.3.1.23), encoded by TAZ1.
- monolysocardiolipin (1-16:1, 2-18:1, 4-18:1) + phosphatidylcholine (1-16:0, 2-18:1) <-> 1-acylglycerophosphocholine (16:0) + cardiolipin (1-16:1, 2-18:1, 3-18:1, 4-18:1) in the mitochondrial membrane. MLCL (1-16:1, 2-18:1, 4-18:1):PC (1-16:0, 2-18:1) acyltransferase, mitochondrial membrane (EC 2.3.1.23), encoded by TAZ1.
- monolysocardiolipin (1-16:0, 2-18:1, 4-18:1) + phosphatidylcholine (1-16:0, 2-18:1) <-> 1-acylglycerophosphocholine (16:0) + cardiolipin (1-16:0, 2-18:1, 3-18:1, 4-18:1) in the mitochondrial membrane. MLCL (1-16:0, 2-18:1, 4-18:1):PC (1-16:0, 2-18:1) acyltransferase, mitochondrial membrane (EC 2.3.1.23), encoded by TAZ1.
- monolysocardiolipin (1-16:0, 2-18:1, 4-18:1) + phosphatidylcholine (1-16:1, 2-18:1) <-> 1-acylglycerophosphocholine (16:1) + cardiolipin (1-16:0, 2-18:1, 3-18:1, 4-18:1) in the mitochondrial membrane. MLCL (1-16:0, 2-18:1, 4-18:1):PC (1-16:1, 2-18:1) acyltransferase, mitochondrial membrane (EC 2.3.1.23), encoded by TAZ1.
- monolysocardiolipin (1-16:1, 2-18:1, 4-18:1) + phosphatidylcholine (1-16:1, 2-18:1) <-> 1-acylglycerophosphocholine (16:1) + cardiolipin (1-16:1, 2-18:1, 3-18:1, 4-18:1) in the mitochondrial membrane. MLCL (1-16:1, 2-18:1, 4-18:1):PC (1-16:1, 2-18:1) acyltransferase, mitochondrial membrane (EC 2.3.1.23), encoded by TAZ1.
- monolysocardiolipin (1-16:1, 2-18:1, 4-18:1) + phosphatidylcholine (1-18:0, 2-18:1) <-> 1-acylglycerophosphocholine (18:0) + cardiolipin (1-16:1, 2-18:1, 3-18:1, 4-18:1) in the mitochondrial membrane. MLCL (1-16:1, 2-18:1, 4-18:1):PC (1-18:0, 2-18:1) acyltransferase, mitochondrial membrane (EC 2.3.1.23), encoded by TAZ1.
- monolysocardiolipin (1-16:0, 2-18:1, 4-18:1) + phosphatidylcholine (1-18:0, 2-18:1) <-> 1-acylglycerophosphocholine (18:0) + cardiolipin (1-16:0, 2-18:1, 3-18:1, 4-18:1) in the mitochondrial membrane. MLCL (1-16:0, 2-18:1, 4-18:1):PC (1-18:0, 2-18:1) acyltransferase, mitochondrial membrane (EC 2.3.1.23), encoded by TAZ1.
- H2O + cardiolipin (1-16:0, 2-16:1, 3-16:0, 4-16:1) -> H+ + palmitate + monolysocardiolipin (1-16:0, 2-16:1, 4-16:1) in the mitochondrial membrane. CL (1-16:0, 2-16:1, 3-16:0, 4-16:1) phospholipase (3-position), mitochondrial membrane (EC 3.5.1.-), encoded by CLD1.
- CDP-diacylglycerol (1-16:1, 2-16:1) + phosphatidylglycerol (1-16:0, 2-16:1) -> H+ + CMP + cardiolipin (1-16:1, 2-16:1, 3-16:0, 4-16:1) in the mitochondrial membrane. CL synthase (1-16:1, 2-16:1, 3-16:0, 4-16:1), mitochondrial membrane (EC 2.7.8.41), encoded by CRD1.
- CDP-diacylglycerol (1-18:0, 2-16:1) + phosphatidylglycerol (1-16:0, 2-16:1) -> H+ + CMP + cardiolipin (1-18:0, 2-16:1, 3-16:0, 4-16:1) in the mitochondrial membrane. CL synthase (1-18:0, 2-16:1, 3-16:0, 4-16:1), mitochondrial membrane (EC 2.7.8.41), encoded by CRD1.
- H2O + cardiolipin (1-18:0, 2-16:1, 3-16:0, 4-16:1) -> H+ + monolysocardiolipin (2-16:1, 3-16:0, 4-16:1) + stearate in the mitochondrial membrane. CL (1-18:0, 2-16:1, 3-16:0, 4-16:1) phospholipase (1-position), mitochondrial membrane (EC 3.5.1.-), encoded by CLD1.
- H2O + cardiolipin (1-18:0, 2-16:1, 3-16:0, 4-16:1) -> H+ + palmitate + monolysocardiolipin (1-18:0, 2-16:1, 4-16:1) in the mitochondrial membrane. CL (1-18:0, 2-16:1, 3-16:0, 4-16:1) phospholipase (3-position), mitochondrial membrane (EC 3.5.1.-), encoded by CLD1.
- CDP-diacylglycerol (1-18:1, 2-16:1) + phosphatidylglycerol (1-16:0, 2-16:1) -> H+ + CMP + cardiolipin (1-18:1, 2-16:1, 3-16:0, 4-16:1) in the mitochondrial membrane. CL synthase (1-18:1, 2-16:1, 3-16:0, 4-16:1), mitochondrial membrane (EC 2.7.8.41), encoded by CRD1.
- CDP-diacylglycerol (1-16:0, 2-18:1) + phosphatidylglycerol (1-16:0, 2-16:1) -> H+ + CMP + cardiolipin (1-16:0, 2-18:1, 3-16:0, 4-16:1) in the mitochondrial membrane. CL synthase (1-16:0, 2-18:1, 3-16:0, 4-16:1), mitochondrial membrane (EC 2.7.8.41), encoded by CRD1.
- H2O + cardiolipin (1-16:0, 2-18:1, 3-16:0, 4-16:1) -> H+ + palmitate + monolysocardiolipin (2-18:1, 3-16:0, 4-16:1) in the mitochondrial membrane. CL (1-16:0, 2-18:1, 3-16:0, 4-16:1) phospholipase (1-position), mitochondrial membrane (EC 3.5.1.-), encoded by CLD1.
- H2O + cardiolipin (1-16:0, 2-18:1, 3-16:0, 4-16:1) -> H+ + palmitate + monolysocardiolipin (1-16:0, 2-18:1, 4-16:1) in the mitochondrial membrane. CL (1-16:0, 2-18:1, 3-16:0, 4-16:1) phospholipase (3-position), mitochondrial membrane (EC 3.5.1.-), encoded by CLD1.
- CDP-diacylglycerol (1-16:1, 2-18:1) + phosphatidylglycerol (1-16:0, 2-16:1) -> H+ + CMP + cardiolipin (1-16:1, 2-18:1, 3-16:0, 4-16:1) in the mitochondrial membrane. CL synthase (1-16:1, 2-18:1, 3-16:0, 4-16:1), mitochondrial membrane (EC 2.7.8.41), encoded by CRD1.
- H2O + phosphatidylglycerol (1-16:0, 2-16:1) -> H+ + glycerol 3-phosphate + diglyceride (1-16:0, 2-16:1) in the mitochondrial membrane. PG phospholipase C (1-16:0, 2-16:1), mitochondrial membrane (EC 3.1.4.-), encoded by PGC1.
- CDP-diacylglycerol (1-16:1, 2-16:1) + glycerol 3-phosphate -> H+ + CMP + 3-(3-sn-phosphatidyl)-sn-glycerol 1-phosphate (1-16:1, 2-16:1) in the mitochondrial membrane. phosphatidylglycerolphosphate synthase (1-16:1, 2-16:1), mitochondrial membrane (EC 2.7.8.5), encoded by PGS1.
- 3-(3-sn-phosphatidyl)-sn-glycerol 1-phosphate (1-16:1, 2-16:1) + H2O -> phosphate + phosphatidylglycerol (1-16:1, 2-16:1) in the mitochondrial membrane. PGP phosphatase (1-16:1, 2-16:1), mitochondrial membrane (EC 3.1.3.27), encoded by GEP4.
- CDP-diacylglycerol (1-16:0, 2-16:1) + phosphatidylglycerol (1-16:1, 2-16:1) -> H+ + CMP + cardiolipin (1-16:0, 2-16:1, 3-16:1, 4-16:1) in the mitochondrial membrane. CL synthase (1-16:0, 2-16:1, 3-16:1, 4-16:1), mitochondrial membrane (EC 2.7.8.41), encoded by CRD1.
- CDP-diacylglycerol (1-16:1, 2-16:1) + phosphatidylglycerol (1-16:1, 2-16:1) -> H+ + CMP + cardiolipin (1-16:1, 2-16:1, 3-16:1, 4-16:1) in the mitochondrial membrane. CL synthase (1-16:1, 2-16:1, 3-16:1, 4-16:1), mitochondrial membrane (EC 2.7.8.41), encoded by CRD1.
- CDP-diacylglycerol (1-18:0, 2-16:1) + phosphatidylglycerol (1-16:1, 2-16:1) -> H+ + CMP + cardiolipin (1-18:0, 2-16:1, 3-16:1, 4-16:1) in the mitochondrial membrane. CL synthase (1-18:0, 2-16:1, 3-16:1, 4-16:1), mitochondrial membrane (EC 2.7.8.41), encoded by CRD1.
- CDP-diacylglycerol (1-18:1, 2-16:1) + phosphatidylglycerol (1-16:1, 2-16:1) -> H+ + CMP + cardiolipin (1-18:1, 2-16:1, 3-16:1, 4-16:1) in the mitochondrial membrane. CL synthase (1-18:1, 2-16:1, 3-16:1, 4-16:1), mitochondrial membrane (EC 2.7.8.41), encoded by CRD1.
- CDP-diacylglycerol (1-16:0, 2-18:1) + phosphatidylglycerol (1-16:1, 2-16:1) -> H+ + CMP + cardiolipin (1-16:0, 2-18:1, 3-16:1, 4-16:1) in the mitochondrial membrane. CL synthase (1-16:0, 2-18:1, 3-16:1, 4-16:1), mitochondrial membrane (EC 2.7.8.41), encoded by CRD1.
- CDP-diacylglycerol (1-16:1, 2-18:1) + phosphatidylglycerol (1-16:1, 2-16:1) -> H+ + CMP + cardiolipin (1-16:1, 2-18:1, 3-16:1, 4-16:1) in the mitochondrial membrane. CL synthase (1-16:1, 2-18:1, 3-16:1, 4-16:1), mitochondrial membrane (EC 2.7.8.41), encoded by CRD1.
- H2O + phosphatidylglycerol (1-16:1, 2-16:1) -> H+ + glycerol 3-phosphate + diglyceride (1-16:1, 2-16:1) in the mitochondrial membrane. PG phospholipase C (1-16:1, 2-16:1), mitochondrial membrane (EC 3.1.4.-), encoded by PGC1.
- CDP-diacylglycerol (1-18:0, 2-16:1) + glycerol 3-phosphate -> H+ + CMP + 3-(3-sn-phosphatidyl)-sn-glycerol 1-phosphate (1-18:0, 2-16:1) in the mitochondrial membrane. phosphatidylglycerolphosphate synthase (1-18:0, 2-16:1), mitochondrial membrane (EC 2.7.8.5), encoded by PGS1.
- 3-(3-sn-phosphatidyl)-sn-glycerol 1-phosphate (1-18:0, 2-16:1) + H2O -> phosphate + phosphatidylglycerol (1-18:0, 2-16:1) in the mitochondrial membrane. PGP phosphatase (1-18:0, 2-16:1), mitochondrial membrane (EC 3.1.3.27), encoded by GEP4.
- CDP-diacylglycerol (1-16:0, 2-16:1) + phosphatidylglycerol (1-18:0, 2-16:1) -> H+ + CMP + cardiolipin (1-16:0, 2-16:1, 3-18:0, 4-16:1) in the mitochondrial membrane. CL synthase (1-16:0, 2-16:1, 3-18:0, 4-16:1), mitochondrial membrane (EC 2.7.8.41), encoded by CRD1.
- H2O + cardiolipin (1-16:0, 2-16:1, 3-18:0, 4-16:1) -> H+ + palmitate + monolysocardiolipin (2-16:1, 3-18:0, 4-16:1) in the mitochondrial membrane. CL (1-16:0, 2-16:1, 3-18:0, 4-16:1) phospholipase (1-position), mitochondrial membrane (EC 3.5.1.-), encoded by CLD1.
- H2O + cardiolipin (1-16:0, 2-16:1, 3-18:0, 4-16:1) -> H+ + stearate + monolysocardiolipin (1-16:0, 2-16:1, 4-16:1) in the mitochondrial membrane. CL (1-16:0, 2-16:1, 3-18:0, 4-16:1) phospholipase (3-position), mitochondrial membrane (EC 3.5.1.-), encoded by CLD1.
- CDP-diacylglycerol (1-16:1, 2-16:1) + phosphatidylglycerol (1-18:0, 2-16:1) -> H+ + CMP + cardiolipin (1-16:1, 2-16:1, 3-18:0, 4-16:1) in the mitochondrial membrane. CL synthase (1-16:1, 2-16:1, 3-18:0, 4-16:1), mitochondrial membrane (EC 2.7.8.41), encoded by CRD1.
- CDP-diacylglycerol (1-18:0, 2-16:1) + phosphatidylglycerol (1-18:0, 2-16:1) -> H+ + CMP + cardiolipin (1-18:0, 2-16:1, 3-18:0, 4-16:1) in the mitochondrial membrane. CL synthase (1-18:0, 2-16:1, 3-18:0, 4-16:1), mitochondrial membrane (EC 2.7.8.41), encoded by CRD1.
- H2O + cardiolipin (1-18:0, 2-16:1, 3-18:0, 4-16:1) -> H+ + monolysocardiolipin (2-16:1, 3-18:0, 4-16:1) + stearate in the mitochondrial membrane. CL (1-18:0, 2-16:1, 3-18:0, 4-16:1) phospholipase (1-position), mitochondrial membrane (EC 3.5.1.-), encoded by CLD1.
- H2O + cardiolipin (1-18:0, 2-16:1, 3-18:0, 4-16:1) -> H+ + stearate + monolysocardiolipin (1-18:0, 2-16:1, 4-16:1) in the mitochondrial membrane. CL (1-18:0, 2-16:1, 3-18:0, 4-16:1) phospholipase (3-position), mitochondrial membrane (EC 3.5.1.-), encoded by CLD1.
- CDP-diacylglycerol (1-18:1, 2-16:1) + phosphatidylglycerol (1-18:0, 2-16:1) -> H+ + CMP + cardiolipin (1-18:1, 2-16:1, 3-18:0, 4-16:1) in the mitochondrial membrane. CL synthase (1-18:1, 2-16:1, 3-18:0, 4-16:1), mitochondrial membrane (EC 2.7.8.41), encoded by CRD1.
- CDP-diacylglycerol (1-16:0, 2-18:1) + phosphatidylglycerol (1-18:0, 2-16:1) -> H+ + CMP + cardiolipin (1-16:0, 2-18:1, 3-18:0, 4-16:1) in the mitochondrial membrane. CL synthase (1-16:0, 2-18:1, 3-18:0, 4-16:1), mitochondrial membrane (EC 2.7.8.41), encoded by CRD1.
- H2O + cardiolipin (1-16:0, 2-18:1, 3-18:0, 4-16:1) -> H+ + palmitate + monolysocardiolipin (2-18:1, 3-18:0, 4-16:1) in the mitochondrial membrane. CL (1-16:0, 2-18:1, 3-18:0, 4-16:1) phospholipase (1-position), mitochondrial membrane (EC 3.5.1.-), encoded by CLD1.
- H2O + cardiolipin (1-16:0, 2-18:1, 3-18:0, 4-16:1) -> H+ + stearate + monolysocardiolipin (1-16:0, 2-18:1, 4-16:1) in the mitochondrial membrane. CL (1-16:0, 2-18:1, 3-18:0, 4-16:1) phospholipase (3-position), mitochondrial membrane (EC 3.5.1.-), encoded by CLD1.
- CDP-diacylglycerol (1-16:1, 2-18:1) + phosphatidylglycerol (1-18:0, 2-16:1) -> H+ + CMP + cardiolipin (1-16:1, 2-18:1, 3-18:0, 4-16:1) in the mitochondrial membrane. CL synthase (1-16:1, 2-18:1, 3-18:0, 4-16:1), mitochondrial membrane (EC 2.7.8.41), encoded by CRD1.
- H2O + phosphatidylglycerol (1-18:0, 2-16:1) -> H+ + glycerol 3-phosphate + diglyceride (1-18:0, 2-16:1) in the mitochondrial membrane. PG phospholipase C (1-18:0, 2-16:1), mitochondrial membrane (EC 3.1.4.-), encoded by PGC1.
- CDP-diacylglycerol (1-18:1, 2-16:1) + glycerol 3-phosphate -> H+ + CMP + 3-(3-sn-phosphatidyl)-sn-glycerol 1-phosphate (1-18:1, 2-16:1) in the mitochondrial membrane. phosphatidylglycerolphosphate synthase (1-18:1, 2-16:1), mitochondrial membrane (EC 2.7.8.5), encoded by PGS1.
- 3-(3-sn-phosphatidyl)-sn-glycerol 1-phosphate (1-18:1, 2-16:1) + H2O -> phosphate + phosphatidylglycerol (1-18:1, 2-16:1) in the mitochondrial membrane. PGP phosphatase (1-18:1, 2-16:1), mitochondrial membrane (EC 3.1.3.27), encoded by GEP4.
- CDP-diacylglycerol (1-16:0, 2-16:1) + phosphatidylglycerol (1-18:1, 2-16:1) -> H+ + CMP + cardiolipin (1-16:0, 2-16:1, 3-18:1, 4-16:1) in the mitochondrial membrane. CL synthase (1-16:0, 2-16:1, 3-18:1, 4-16:1), mitochondrial membrane (EC 2.7.8.41), encoded by CRD1.
- CDP-diacylglycerol (1-16:1, 2-16:1) + phosphatidylglycerol (1-18:1, 2-16:1) -> H+ + CMP + cardiolipin (1-16:1, 2-16:1, 3-18:1, 4-16:1) in the mitochondrial membrane. CL synthase (1-16:1, 2-16:1, 3-18:1, 4-16:1), mitochondrial membrane (EC 2.7.8.41), encoded by CRD1.
- CDP-diacylglycerol (1-18:0, 2-16:1) + phosphatidylglycerol (1-18:1, 2-16:1) -> H+ + CMP + cardiolipin (1-18:0, 2-16:1, 3-18:1, 4-16:1) in the mitochondrial membrane. CL synthase (1-18:0, 2-16:1, 3-18:1, 4-16:1), mitochondrial membrane (EC 2.7.8.41), encoded by CRD1.
- CDP-diacylglycerol (1-18:1, 2-16:1) + phosphatidylglycerol (1-18:1, 2-16:1) -> H+ + CMP + cardiolipin (1-18:1, 2-16:1, 3-18:1, 4-16:1) in the mitochondrial membrane. CL synthase (1-18:1, 2-16:1, 3-18:1, 4-16:1), mitochondrial membrane (EC 2.7.8.41), encoded by CRD1.
- CDP-diacylglycerol (1-16:0, 2-18:1) + phosphatidylglycerol (1-18:1, 2-16:1) -> H+ + CMP + cardiolipin (1-16:0, 2-18:1, 3-18:1, 4-16:1) in the mitochondrial membrane. CL synthase (1-16:0, 2-18:1, 3-18:1, 4-16:1), mitochondrial membrane (EC 2.7.8.41), encoded by CRD1.
- CDP-diacylglycerol (1-16:1, 2-18:1) + phosphatidylglycerol (1-18:1, 2-16:1) -> H+ + CMP + cardiolipin (1-16:1, 2-18:1, 3-18:1, 4-16:1) in the mitochondrial membrane. CL synthase (1-16:1, 2-18:1, 3-18:1, 4-16:1), mitochondrial membrane (EC 2.7.8.41), encoded by CRD1.
- H2O + phosphatidylglycerol (1-18:1, 2-16:1) -> H+ + glycerol 3-phosphate + diglyceride (1-18:1, 2-16:1) in the mitochondrial membrane. PG phospholipase C (1-18:1, 2-16:1), mitochondrial membrane (EC 3.1.4.-), encoded by PGC1.
- CDP-diacylglycerol (1-16:0, 2-18:1) + glycerol 3-phosphate -> H+ + CMP + 3-(3-sn-phosphatidyl)-sn-glycerol 1-phosphate (1-16:0, 2-18:1) in the mitochondrial membrane. phosphatidylglycerolphosphate synthase (1-16:0, 2-18:1), mitochondrial membrane (EC 2.7.8.5), encoded by PGS1.
- 3-(3-sn-phosphatidyl)-sn-glycerol 1-phosphate (1-16:0, 2-18:1) + H2O -> phosphate + phosphatidylglycerol (1-16:0, 2-18:1) in the mitochondrial membrane. PGP phosphatase (1-16:0, 2-18:1), mitochondrial membrane (EC 3.1.3.27), encoded by GEP4.
- CDP-diacylglycerol (1-16:0, 2-16:1) + phosphatidylglycerol (1-16:0, 2-18:1) -> H+ + CMP + cardiolipin (1-16:0, 2-16:1, 3-16:0, 4-18:1) in the mitochondrial membrane. CL synthase (1-16:0, 2-16:1, 3-16:0, 4-18:1), mitochondrial membrane (EC 2.7.8.41), encoded by CRD1.
- H2O + cardiolipin (1-16:0, 2-16:1, 3-16:0, 4-18:1) -> H+ + palmitate + monolysocardiolipin (2-16:1, 3-16:0, 4-18:1) in the mitochondrial membrane. CL (1-16:0, 2-16:1, 3-16:0, 4-18:1) phospholipase (1-position), mitochondrial membrane (EC 3.5.1.-), encoded by CLD1.
- H2O + cardiolipin (1-16:0, 2-16:1, 3-16:0, 4-18:1) -> H+ + palmitate + monolysocardiolipin (1-16:0, 2-16:1, 4-18:1) in the mitochondrial membrane. CL (1-16:0, 2-16:1, 3-16:0, 4-18:1) phospholipase (3-position), mitochondrial membrane (EC 3.5.1.-), encoded by CLD1.
- CDP-diacylglycerol (1-16:1, 2-16:1) + phosphatidylglycerol (1-16:0, 2-18:1) -> H+ + CMP + cardiolipin (1-16:1, 2-16:1, 3-16:0, 4-18:1) in the mitochondrial membrane. CL synthase (1-16:1, 2-16:1, 3-16:0, 4-18:1), mitochondrial membrane (EC 2.7.8.41), encoded by CRD1.

Subsystem: Glycerophospholipid metabolism